Cardiolipin Biosynthesis CL(16:0/18:0/18:3(9Z,12Z,15Z)/18:3(9Z,12Z,15Z)) (SMP0083603, PW084621)

Organism: Caenorhabditis elegans
Category: Metabolic

Description:
Cardiolipin (CL) is an important component of the inner mitochondrial membrane where it constitutes about 20% of the total lipid composition. It is essential for the optimal function of numerous enzymes that are involved in mitochondrial energy metabolism (Wikipedia). Cardiolipin biosynthesis occurs mainly in the mitochondria, but there also exists an alternative synthesis route for CDP-diacylglycerol that takes place in the endoplasmic reticulum. This second route may supplement this pathway. All membrane-localized enzymes are coloured dark green in the image. First, dihydroxyacetone phosphate (or glycerone phosphate) from glycolysis is used by the cytosolic enzyme glycerol-3-phosphate dehydrogenase [NAD(+)] to synthesize sn-glycerol 3-phosphate. Second, the mitochondrial outer membrane enzyme glycerol-3-phosphate acyltransferase esterifies an acyl-group to the sn-1 position of sn-glycerol 3-phosphate to form 1-acyl-sn-glycerol 3-phosphate (lysophosphatidic acid or LPA). Third, the enzyme 1-acyl-sn-glycerol-3-phosphate acyltransferase converts LPA into phosphatidic acid (PA or 1,2-diacyl-sn-glycerol 3-phosphate) by esterifying an acyl-group to the sn-2 position of the glycerol backbone. PA is then transferred to the inner mitochondrial membrane to continue cardiolipin synthesis. Fourth, magnesium-dependent phosphatidate cytidylyltransferase catalyzes the conversion of PA into CDP-diacylglycerol. Fifth, CDP-diacylglycerol--glycerol-3-phosphate 3-phosphatidyltransferase synthesizes phosphatidylglycerophosphate (PGP). Sixth, phosphatidylglycerophosphatase and protein-tyrosine phosphatase dephosphorylates PGP to form phosphatidylglycerol (PG). Last, cardiolipin synthase catalyzes the synthesis of cardiolipin by transferring a phosphatidyl group from a second CDP-diacylglycerol to PG.

Reactions:
1. NADH + Dihydroxyacetone phosphate + Hydrogen Ion => NAD + Glycerol 3-phosphate; enzyme: Glycerol-3-phosphate dehydrogenase [NAD(+)], cytoplasmic (gpdh-2)
2. Palmityl-CoA + Glycerol 3-phosphate => Coenzyme A + LPA(16:0/0:0); enzyme: Probable glycerol-3-phosphate acyltransferase, mitochondrial (acl-6)
3. Stearoyl-CoA + LPA(16:0/0:0) => Coenzyme A + PA(16:0/18:0); enzyme: Putative 1-acyl-sn-glycerol-3-phosphate acyltransferase acl-1 (acl-1)
4. Transport: PA(16:0/18:0) [Mitochondrial Outer Membrane] => PA(16:0/18:0) [Mitochondrial Inner Membrane]
5. Cytidine triphosphate + PA(16:0/18:0) => CDP-DG(16:0/18:0) + Pyrophosphate; enzyme: Phosphatidate cytidylyltransferase (cdgs-1); EC 2.7.7.41
6. CDP-DG(16:0/18:0) + Glycerol 3-phosphate => Cytidine monophosphate + PGP(16:0/18:0); enzyme: CDP-diacylglycerol--glycerol-3-phosphate 3-phosphatidyltransferase (pgs-1); EC 2.7.8.5
7. Water + PGP(16:0/18:0) => PG(16:0/18:0) + Phosphate; enzyme: Uncharacterized protein (F13D11.3)
8. CDP-DG(18:3(9Z,12Z,15Z)/18:3(9Z,12Z,15Z)) + PG(16:0/18:0) => Cytidine monophosphate + CL(16:0/18:0/18:3(9Z,12Z,15Z)/18:3(9Z,12Z,15Z)); enzyme: Probable cardiolipin synthase (CMP-forming) (crls-1)

Linked pathways:
Glycolysis via Dihydroxyacetone phosphate

Proteins:
Probable glycerol-3-phosphate dehydrogenase 2 (gpdh-2, P34517); Probable cardiolipin synthase (CMP-forming) (crls-1, O01916); Uncharacterized protein (F13D11.3, Q19388); CDP-diacylglycerol--glycerol-3-phosphate 3-phosphatidyltransferase (pgs-1, Q9BL79); Phosphatidate cytidylyltransferase (cdgs-1, P53439); Putative 1-acyl-sn-glycerol-3-phosphate acyltransferase acl-1 (acl-1, Q93841); Probable glycerol-3-phosphate acyltransferase, mitochondrial (acl-6, Q22949)

Metabolites:
CDP-DG(16:0/18:0); CDP-DG(18:3(9Z,12Z,15Z)/18:3(9Z,12Z,15Z)); CL(16:0/18:0/18:3(9Z,12Z,15Z)/18:3(9Z,12Z,15Z)); Coenzyme A; Cytidine monophosphate; Cytidine triphosphate; Dihydroxyacetone phosphate; Glycerol 3-phosphate; Hydrogen Ion; LPA(16:0/0:0); NAD; NADH; PA(16:0/18:0); PG(16:0/18:0); PGP(16:0/18:0); Palmityl-CoA; Phosphate; Pyrophosphate; Stearoyl-CoA; Water